A KEGG organism pathway
Organism: Campylobacter lari NCTC 11845 (Prokaryotes > Bacteria > Campylobacterota > Campylobacter)
Derived from the reference map by orthology, which does not show that the pathway is active here.

Genes:
  UPTC3659_0721: short-chain dehydrogenase/reductase [K00076; EC 1.1.1.159]

This pathway is Secondary bile acid biosynthesis - Campylobacter lari NCTC 11845.
KEGG pathway cln00121
Class: Metabolism > Lipid metabolism

The secondary bile acids are derived from the primary bile acids by the enzymatic action of intestinal bacteria through the process of deconjugation and dehydroxylation. The secondary bile acids in humans include deoxycholic acid and lithocholic acid, formed from the 7alpha-dehydroxylation of cholic acid and chenodeoxycholic acid, respectively.
